EMBL GEMs Eubacterium cellulosolvens 6: Membrane Metabolism
Organism: Eubacterium cellulosolvens 6
3 reactions and 1 gene.
The model file names no subsystems; reactions are grouped by the subsystem or pathway that their identifiers have in BiGG, VMH, KEGG or MetaCyc, so a group may be only a fragment of its pathway.

- ATP + CoA + Phthiocerol precursor -> AMP + Diphosphate + Phthiocerol precursor bound coenzyme A in the cytosol. FACOALPREPH, no gene assigned.
- Acyl carrier protein + Phthiocerol precursor bound coenzyme A <-> CoA + Phthiocerol precursor bound ACP in the cytosol. PREPTTA, no gene assigned.
- H2O + Phthiocerol precursor bound ACP -> Acyl carrier protein + H+ + Phthiocerol precursor in the cytosol. PREPHACPH, encoded by WP_081483174.1.